Valine, leucine and isoleucine degradation - Listeria monocytogenes WSLC1042 (serotype 4b)
KEGG pathway lmox00280
Organism: Listeria monocytogenes WSLC1042 (serotype 4b) (Prokaryotes > Bacteria > Bacilli > Listeria)
Derived from the reference map by orthology, which does not show that the pathway is active here.
Class: Metabolism > Amino acid metabolism

Reactions
L-Leucine <=> 4-Methyl-2-oxopentanoate. L-Leucine + 2-Oxoglutarate <=> 4-Methyl-2-oxopentanoate + L-Glutamate (R01090, EC 2.6.1.42). Catalysed by branched-chain amino acid aminotransferase: AX24_02275.
4-Methyl-2-oxopentanoate + Thiamin diphosphate => 3-Methyl-1-hydroxybutyl-ThPP. 4-Methyl-2-oxopentanoate + Thiamin diphosphate <=> 3-Methyl-1-hydroxybutyl-ThPP + CO2 (R07601, EC 1.2.4.4). Catalysed by 2-oxoisovalerate dehydrogenase E1 component subunit alpha: AX24_04320; 2-oxoisovalerate dehydrogenase E1 component subunit beta: AX24_04325.
3-Methyl-1-hydroxybutyl-ThPP + Enzyme N6-(lipoyl)lysine <=> [Dihydrolipoyllysine-residue (2-methylpropanoyl)transferase] S-(3-methylbutanoyl)dihydrolipoyllysine + Thiamin diphosphate (R07602, EC 1.2.4.4). Catalysed by 2-oxoisovalerate dehydrogenase E1 component subunit alpha: AX24_04320; 2-oxoisovalerate dehydrogenase E1 component subunit beta: AX24_04325.
[Dihydrolipoyllysine-residue (2-methylpropanoyl)transferase] S-(3-methylbutanoyl)dihydrolipoyllysine => 3-Methylbutanoyl-CoA + Enzyme N6-(dihydrolipoyl)lysine. 3-Methylbutanoyl-CoA + Enzyme N6-(dihydrolipoyl)lysine <=> CoA + [Dihydrolipoyllysine-residue (2-methylpropanoyl)transferase] S-(3-methylbutanoyl)dihydrolipoyllysine (R04097, EC 2.3.1.168). Catalysed by 2-oxoisovalerate dehydrogenase E2 component (dihydrolipoyl transacylase): AX24_04330.
Enzyme N6-(dihydrolipoyl)lysine => Enzyme N6-(lipoyl)lysine. Enzyme N6-(dihydrolipoyl)lysine + NAD+ <=> Enzyme N6-(lipoyl)lysine + NADH + H+ (R07618, EC 1.8.1.4). Catalysed by dihydrolipoyl dehydrogenase: AX24_02675, AX24_04315.
3-Methyl-2-oxobutanoic acid + Thiamin diphosphate => 2-Methyl-1-hydroxypropyl-ThPP. 3-Methyl-2-oxobutanoic acid + Thiamin diphosphate <=> 2-Methyl-1-hydroxypropyl-ThPP + CO2 (R07599, EC 1.2.4.4). Catalysed by 2-oxoisovalerate dehydrogenase E1 component subunit alpha: AX24_04320; 2-oxoisovalerate dehydrogenase E1 component subunit beta: AX24_04325.
2-Methyl-1-hydroxypropyl-ThPP + Enzyme N6-(lipoyl)lysine <=> [Dihydrolipoyllysine-residue (2-methylpropanoyl)transferase] S-(2-methylpropanoyl)dihydrolipoyllysine + Thiamin diphosphate (R07600, EC 1.2.4.4). Catalysed by 2-oxoisovalerate dehydrogenase E1 component subunit alpha: AX24_04320; 2-oxoisovalerate dehydrogenase E1 component subunit beta: AX24_04325.
(S)-3-Methyl-2-oxopentanoic acid + Thiamin diphosphate => 2-Methyl-1-hydroxybutyl-ThPP. (S)-3-Methyl-2-oxopentanoic acid + Thiamin diphosphate <=> 2-Methyl-1-hydroxybutyl-ThPP + CO2 (R07603, EC 1.2.4.4). Catalysed by 2-oxoisovalerate dehydrogenase E1 component subunit alpha: AX24_04320; 2-oxoisovalerate dehydrogenase E1 component subunit beta: AX24_04325.
Enzyme N6-(lipoyl)lysine + 2-Methyl-1-hydroxybutyl-ThPP => [Dihydrolipoyllysine-residue (2-methylpropanoyl)transferase] S-(2-methylbutanoyl)dihydrolipoyllysine + Thiamin diphosphate. 2-Methyl-1-hydroxybutyl-ThPP + Enzyme N6-(lipoyl)lysine <=> [Dihydrolipoyllysine-residue (2-methylpropanoyl)transferase] S-(2-methylbutanoyl)dihydrolipoyllysine + Thiamin diphosphate (R07604, EC 1.2.4.4). Catalysed by 2-oxoisovalerate dehydrogenase E1 component subunit alpha: AX24_04320; 2-oxoisovalerate dehydrogenase E1 component subunit beta: AX24_04325.
[Dihydrolipoyllysine-residue (2-methylpropanoyl)transferase] S-(2-methylbutanoyl)dihydrolipoyllysine => (S)-2-Methylbutanoyl-CoA + Enzyme N6-(dihydrolipoyl)lysine. (S)-2-Methylbutanoyl-CoA + Enzyme N6-(dihydrolipoyl)lysine <=> CoA + [Dihydrolipoyllysine-residue (2-methylpropanoyl)transferase] S-(2-methylbutanoyl)dihydrolipoyllysine (R03174, EC 2.3.1.168). Catalysed by 2-oxoisovalerate dehydrogenase E2 component (dihydrolipoyl transacylase): AX24_04330.
Acetyl-CoA <=> Acetoacetyl-CoA. 2 Acetyl-CoA <=> CoA + Acetoacetyl-CoA (R00238, EC 2.3.1.9). Catalysed by acetyl-CoA C-acetyltransferase: AX24_04555.
Acetyl-CoA + Acetoacetyl-CoA => (S)-3-Hydroxy-3-methylglutaryl-CoA. (S)-3-Hydroxy-3-methylglutaryl-CoA + CoA <=> Acetyl-CoA + H2O + Acetoacetyl-CoA (R01978, EC 2.3.3.10). Catalysed by hydroxymethylglutaryl-CoA synthase: AX24_04560.
[Dihydrolipoyllysine-residue (2-methylpropanoyl)transferase] S-(2-methylpropanoyl)dihydrolipoyllysine => 2-Methylpropanoyl-CoA + Enzyme N6-(dihydrolipoyl)lysine. 2-Methylpropanoyl-CoA + Enzyme N6-(dihydrolipoyl)lysine <=> CoA + [Dihydrolipoyllysine-residue (2-methylpropanoyl)transferase] S-(2-methylpropanoyl)dihydrolipoyllysine (R02662, EC 2.3.1.168). Catalysed by 2-oxoisovalerate dehydrogenase E2 component (dihydrolipoyl transacylase): AX24_04330.
(S)-3-Hydroxyisobutyrate <=> (S)-Methylmalonate semialdehyde. (S)-3-Hydroxyisobutyrate + NAD+ <=> (S)-Methylmalonate semialdehyde + NADH + H+ (R05066, EC 1.1.1.31). Catalysed by 3-hydroxyisobutyrate dehydrogenase: AX24_02415.
L-Valine <=> 3-Methyl-2-oxobutanoic acid. L-Valine + 2-Oxoglutarate <=> 3-Methyl-2-oxobutanoic acid + L-Glutamate (R01214, EC 2.6.1.42). Catalysed by branched-chain amino acid aminotransferase: AX24_02275.
2-Methyl-3-oxopropanoate => Propanoyl-CoA. 2-Methyl-3-oxopropanoate + CoA + NAD+ <=> Propanoyl-CoA + CO2 + NADH + H+ (R00922, EC 1.2.1.27). Catalysed by malonate-semialdehyde dehydrogenase (acetylating) / methylmalonate-semialdehyde dehydrogenase: AX24_14675.
L-Isoleucine <=> (S)-3-Methyl-2-oxopentanoic acid. L-Isoleucine + 2-Oxoglutarate <=> (S)-3-Methyl-2-oxopentanoic acid + L-Glutamate (R02199, EC 2.6.1.42). Catalysed by branched-chain amino acid aminotransferase: AX24_02275.

Compounds on the reference map, across all species
Acetyl-CoA; Thiamin diphosphate; Succinyl-CoA; Propanoyl-CoA; L-Leucine; 3-Methyl-2-oxobutanoic acid; Acetoacetate; L-Valine; 4-Methyl-2-oxopentanoate; Acetoacetyl-CoA; 2-Methyl-3-oxopropanoate; (S)-3-Hydroxy-3-methylglutaryl-CoA; L-Isoleucine; 2-Methylpropanoyl-CoA; (S)-3-Methyl-2-oxopentanoic acid; (S)-Methylmalonyl-CoA; (R)-3-Amino-2-methylpropanoate; (R)-Methylmalonyl-CoA; Methylmalonate; 3-Methylbutanoyl-CoA; 3-Methylcrotonyl-CoA; 3-Methylglutaconyl-CoA; L-3-Aminoisobutanoate; 2-Methylacetoacetyl-CoA; 2-Methylbut-2-enoyl-CoA; 2-Methylprop-2-enoyl-CoA; (2S,3S)-3-Hydroxy-2-methylbutanoyl-CoA; Branched chain fatty acid; 3-Hydroxyisovaleryl-CoA; (S)-3-Hydroxyisobutyryl-CoA; (S)-3-Hydroxyisobutyrate; (S)-Methylmalonate semialdehyde; Enzyme N6-(lipoyl)lysine; Enzyme N6-(dihydrolipoyl)lysine; 3-Methyl-1-hydroxybutyl-ThPP; [Dihydrolipoyllysine-residue (2-methylpropanoyl)transferase] S-(3-methylbutanoyl)dihydrolipoyllysine; 2-Methyl-1-hydroxypropyl-ThPP; [Dihydrolipoyllysine-residue (2-methylpropanoyl)transferase] S-(2-methylpropanoyl)dihydrolipoyllysine; 2-Methyl-1-hydroxybutyl-ThPP; [Dihydrolipoyllysine-residue (2-methylpropanoyl)transferase] S-(2-methylbutanoyl)dihydrolipoyllysine; (S)-2-Methylbutanoyl-CoA; 3-Hydroxyisovalerate

Related pathways
Citrate cycle (TCA cycle); Pyrimidine metabolism; Valine, leucine and isoleucine biosynthesis; Propanoate metabolism; Terpenoid backbone biosynthesis
